nodulatedPlant (diCenzo-Lab/011_2023_Soybean_FBA): Reactions with no subsystem (part 8 of 16)
Organism: an organism or community that the file does not name
2409 reactions and 8792 genes.

1055. TRN_AMMONIUM
   Root_AMMONIUM → Nodule_MNXM15  (cytosol)

1056. R_NoduleBiomass
   902.249 Root_AMMONIUM + 54.6448 Root_ARG + 25.4211 Root_GLN + 14.419 Root_GLY + 21.9693 Root_HIS + 76.9815 Root_ILE + 22.8842 Root_L-ALPHA-ALANINE + 154.108 Root_LEU + 45.2176 Root_LYS + 0.002375 Root_MG+2 + 122808 Root_OXYGEN-MOLECULE + 1278.58 Root_PRO + 174.057 Root_Pi + 18.5337 Root_SER + 12429.1 Root_SUCROSE + 62.0465 Root_SULFATE + 98.803 Root_THR + 124.039 Root_VAL → BiomassNodule  (cytosol)

1057. R_Biomass
   0.98 BiomassPlant + 0.02 BiomassNodule → BiomassTotal  (cytosol)

1058. Root_R_GLURS-RXN_c
   Root_ATP + Root_GLT-tRNAs + Root_GLT + Root_PROTON → Root_AMP + Root_Charged-GLT-tRNAs + Root_PPI  (cytosol)
   Genes: Root_GN7V-66667 or Root_GN7V-40866 or Root_GN7V-41380 or Root_GN7V-50443 or Root_GN7V-52622 or Root_GN7V-61448

1059. Root_R_GLUC1PURIDYLTRANS-RXN_c
   Root_GLC-1-P + Root_PROTON + Root_UTP ⇌ Root_CPD-12575 + Root_PPI  (cytosol)
   Genes: Root_GN7V-64723 or Root_GN7V-65436 or Root_GN7V-65589 or Root_GN7V-65596 or Root_GN7V-66439 or Root_GN7V-40817 or Root_GN7V-45228 or Root_GN7V-45456 or Root_GN7V-47282 or Root_GN7V-49374 or Root_GN7V-50179 or Root_GN7V-58655 or Root_GN7V-58921 or Root_GN7V-61156

1060. Root_R_2.4.1.111-RXN_c
   Root_CONIFERYL-ALCOHOL + Root_CPD-12575 → Root_CPD-1777 + Root_PROTON + Root_UDP  (cytosol)
   Genes: Root_GN7V-42717 or Root_GN7V-55129 or Root_GN7V-46804 or Root_GN7V-42579 or Root_GN7V-53610 or Root_GN7V-41356 or Root_GN7V-58566

1061. Root_R_CONIFERIN-BETA-GLUCOSIDASE-RXN_c
   Root_CPD-1777 + Root_WATER → Root_CONIFERYL-ALCOHOL + Root_GLC  (cytosol)
   Genes: Root_GN7V-62371 or Root_GN7V-60051 or Root_GN7V-52659

1062. Root_R_ALDOSE-1-EPIMERASE-RXN_c
   Root_ALPHA-GLUCOSE ⇌ Root_GLC  (cytosol)
   Genes: Root_GN7V-45980 or Root_GN7V-45849 or Root_GN7V-51746 or Root_GN7V-45616 or Root_GN7V-61396 or Root_GN7V-50779 or Root_GN7V-56849 or Root_GN7V-44663 or Root_GN7V-47563 or Root_GN7V-51415 or Root_GN7V-42235

1063. Root_R_GLUCISOM-RXN_c
   Root_GLC ⇌ Root_FRU  (cytosol)

1064. Root_R_SUCROSE-SYNTHASE-RXN_c
   Root_FRU + Root_UDP-GLUCOSE ⇌ Root_PROTON + Root_SUCROSE + Root_UDP  (cytosol)
   Genes: Root_GN7V-40536 or Root_GN7V-45788 or Root_GN7V-52256 or Root_GN7V-53194 or Root_GN7V-56389 or Root_GN7V-58245 or Root_GN7V-60190 or Root_GN7V-60612 or Root_GN7V-60904

1065. Root_R_ARGDECARBOX-RXN_c
   Root_ARG + Root_PROTON → Root_AGMATHINE + Root_CARBON-DIOXIDE  (cytosol)
   Genes: Root_GN7V-43021 or Root_GN7V-52890 or Root_GN7V-57005

1066. Root_R_AGMATINE-DEIMINASE-RXN_c
   Root_AGMATHINE + Root_WATER → Root_AMMONIUM + Root_CPD-597  (cytosol)
   Genes: Root_GN7V-49418

1067. Root_R_N-CARBAMOYLPUTRESCINE-AMIDASE-RXN_c
   Root_CPD-597 + 2 Root_PROTON + Root_WATER → Root_AMMONIUM + Root_CARBON-DIOXIDE + Root_PUTRESCINE  (cytosol)
   Genes: Root_GN7V-55919 or Root_GN7V-60749 or Root_GN7V-63735

1068. Root_R_PUTRESCINE-OXIDASE-RXN_c
   Root_OXYGEN-MOLECULE + Root_PUTRESCINE + Root_WATER → Root_4-AMINO-BUTYRALDEHYDE + Root_AMMONIUM + Root_HYDROGEN-PEROXIDE  (cytosol)
   Genes: Root_GN7V-52332 or Root_GN7V-46177 or Root_GN7V-54873

1069. Root_R_RXN-3521_c
   2 Root_ASCORBATE + Root_HYDROGEN-PEROXIDE + 2 Root_PROTON → 2 Root_CPD-318 + 2 Root_WATER  (cytosol)
   Genes: Root_GN7V-64993 or Root_GN7V-66229 or Root_GN7V-66646 or Root_GN7V-66899 or Root_GN7V-67004 or Root_GN7V-41364 or Root_GN7V-41889 or Root_GN7V-44035 or Root_GN7V-46867 or Root_GN7V-51371 or Root_GN7V-51428 or Root_GN7V-51969 or Root_GN7V-53242 or Root_GN7V-56637 or Root_GN7V-57833 or Root_GN7V-59729 or Root_GN7V-61834 or Root_GN7V-63811

1070. Root_R_RXN-3522_c
   2 Root_CPD-318 + Root_NADPH → 2 Root_ASCORBATE + Root_NADP + Root_PROTON  (cytosol)
   Genes: Root_GN7V-44811 or Root_GN7V-50498

1071. Root_R_RXN-15598_c
   Root_ASCORBATE + Root_IRON(III) → Root_CPD-318 + Root_IRON(II)  (cytosol)
   Genes: Root_GN7V-64707 or Root_GN7V-64928 or Root_GN7V-65229 or Root_GN7V-65497 or Root_GN7V-65854 or Root_GN7V-65857 or Root_GN7V-66020 or Root_GN7V-66801 or Root_GN7V-67016 or Root_GN7V-67167 or Root_GN7V-67188

1072. Root_R_RXN-12541_c
   2 Root_IRON(II) + 2 Root_OXYGEN-MOLECULE → 2 Root_IRON(III) + 2 Root_SUPER-OXIDE  (cytosol)

1073. Root_R_SUPEROX-DISMUT-RXN_c
   2 Root_PROTON + 2 Root_SUPER-OXIDE → Root_HYDROGEN-PEROXIDE + Root_OXYGEN-MOLECULE  (cytosol)
   Genes: Root_GN7V-44609 or Root_GN7V-45494 or Root_GN7V-46596 or Root_GN7V-47450 or Root_GN7V-48220 or Root_GN7V-53680 or Root_GN7V-56310 or Root_GN7V-56419 or Root_GN7V-58175 or Root_GN7V-59212 or Root_GN7V-60028 or Root_GN7V-60793 or Root_GN7V-63353

1074. Root_R_4-HYDROXYPHENYLPYRUVATE-DIOXYGENASE-RXN_c
   Root_OXYGEN-MOLECULE + Root_P-HYDROXY-PHENYLPYRUVATE → Root_CARBON-DIOXIDE + Root_HOMOGENTISATE  (cytosol)
   Genes: Root_GN7V-61509 or Root_GN7V-55830 or Root_GN7V-52868

1075. Root_R_HOMOGENTISATE-12-DIOXYGENASE-RXN_c
   Root_HOMOGENTISATE + Root_OXYGEN-MOLECULE → Root_4-MALEYL-ACETOACETATE + Root_PROTON  (cytosol)
   Genes: Root_GN7V-43143 or Root_GN7V-43157 or Root_GN7V-62221

1076. Root_R_MALEYLACETOACETATE-ISOMERASE-RXN_c
   Root_4-MALEYL-ACETOACETATE → Root_4-FUMARYL-ACETOACETATE  (cytosol)

1077. Root_R_FUMARYLACETOACETASE-RXN_c
   Root_4-FUMARYL-ACETOACETATE + Root_WATER → Root_3-KETOBUTYRATE + Root_FUM + Root_PROTON  (cytosol)
   Genes: Root_GN7V-65056 or Root_GN7V-46349 or Root_GN7V-49318

1078. Root_R_ARGININE--TRNA-LIGASE-RXN_c
   Root_ARG-tRNAs + Root_ARG + Root_ATP + Root_PROTON → Root_AMP + Root_Charged-ARG-tRNAs + Root_PPI  (cytosol)
   Genes: Root_GN7V-44795 or Root_GN7V-44963 or Root_GN7V-54401 or Root_GN7V-59835 or Root_GN7V-60250

1079. Root_R_HYPOXANPRIBOSYLTRAN-RXN_c
   Root_IMP + Root_PPI → Root_HYPOXANTHINE + Root_PRPP  (cytosol)
   Genes: Root_GN7V-46076 or Root_GN7V-51207

1080. Root_R_RXN-7682_c
   Root_HYPOXANTHINE + Root_NAD + Root_WATER → Root_NADH + Root_PROTON + Root_XANTHINE  (cytosol)
   Genes: Root_GN7V-50741 or Root_GN7V-55842

1081. Root_R_RXN-12754_c
   Root_NADH + Root_WATER → Root_CPD0-2472  (cytosol)

1082. Root_R_RXN-12752_c
   Root_CPD0-2472 ⇌ Root_CPD-653  (cytosol)
   Genes: Root_GN7V-51722 or Root_GN7V-65459

1083. Root_R_4.2.1.93-RXN_c
   Root_ATP + Root_CPD-653 → Root_ADP + Root_NADH + Root_PROTON + Root_Pi  (cytosol)
   Genes: Root_GN7V-65869 or Root_GN7V-65879

1084. Root_R_RXN0-5330-(NAD)_c
   Root_NADH + Root_PROTON + Root_Ubiquinones → Root_NAD + Root_Ubiquinols  (cytosol)
   Genes: Root_GN7V-58428 or Root_GN7V-45650 or Root_GN7V-63423 or Root_GN7V-44520 or Root_GN7V-62194 or Root_GN7V-62049 or Root_GN7V-43963 or Root_GN7V-43845 or Root_GN7V-55833 or Root_GN7V-61933 or Root_GN7V-42805 or Root_GN7V-41653 or Root_GN7V-47605 or Root_GN7V-53288 or Root_GN7V-64914 or Root_GN7V-64985 or Root_GN7V-65231 or Root_GN7V-65255 or Root_GN7V-65277 or Root_GN7V-65322 or Root_GN7V-65435 or Root_GN7V-65471 or Root_GN7V-66053 or Root_GN7V-66880

1085. Root_R_DTDPRHAMSYNTHMULTI-RXN_c
   Root_DTDP-RHAMNOSE + Root_NAD → Root_DTDP-DEOH-DEOXY-GLUCOSE + Root_NADH + Root_PROTON  (cytosol)
   Genes: Root_GN7V-50085 or Root_GN7V-49040 or Root_GN7V-63844

1086. Root_R_RXN-5461_c
   Root_DTDP-DEOH-DEOXY-GLUCOSE + Root_NADPH + Root_PROTON → Root_DTDP-RHAMNOSE + Root_NADP  (cytosol)
   Genes: Root_GN7V-50085 or Root_GN7V-49040 or Root_GN7V-63844

1087. Root_R_MALIC-NADP-RXN_c
   Root_MAL + Root_NADP → Root_CARBON-DIOXIDE + Root_NADPH + Root_PYRUVATE  (cytosol)
   Genes: Root_GN7V-66052 or Root_GN7V-42245 or Root_GN7V-44256 or Root_GN7V-51054 or Root_GN7V-52713 or Root_GN7V-53121 or Root_GN7V-54579 or Root_GN7V-54855 or Root_GN7V-56733 or Root_GN7V-57208 or Root_GN7V-57420 or Root_GN7V-58296 or Root_GN7V-62030 or Root_GN7V-63610

1088. Root_R_PROLINE-MULTI_c
   Root_ATP + Root_GLT + Root_NADPH + Root_PROTON → Root_ADP + Root_L-GLUTAMATE_GAMMA-SEMIALDEHYDE + Root_NADP + Root_Pi  (cytosol)

1089. Root_R_SPONTPRO-RXN_c
   Root_L-DELTA1-PYRROLINE_5-CARBOXYLATE + Root_PROTON + Root_WATER ⇌ Root_L-GLUTAMATE_GAMMA-SEMIALDEHYDE  (cytosol)

1090. Root_R_METHYLENETHFDEHYDROG-NADP-RXN_c
   Root_METHYLENE-THF + Root_NADP → Root_5-10-METHENYL-THF + Root_NADPH  (cytosol)
   Genes: Root_GN7V-54231 or Root_GN7V-63140 or Root_GN7V-48615 or Root_GN7V-54620 or Root_GN7V-60292 or Root_GN7V-53465 or Root_GN7V-47234 or Root_GN7V-53150

1091. Root_R_METHENYLTHFCYCLOHYDRO-RXN_c
   Root_5-10-METHENYL-THF + Root_WATER → Root_10-FORMYL-THF + Root_PROTON  (cytosol)
   Genes: Root_GN7V-63140 or Root_GN7V-60292 or Root_GN7V-54620 or Root_GN7V-54231 or Root_GN7V-53465 or Root_GN7V-53150 or Root_GN7V-48615 or Root_GN7V-47234 or Root_GN7V-47234 or Root_GN7V-48615 or Root_GN7V-53150 or Root_GN7V-53465 or Root_GN7V-54231 or Root_GN7V-54620 or Root_GN7V-60292 or Root_GN7V-63140

1092. Root_R_ASPARAGINE--TRNA-LIGASE-RXN_c
   Root_ASN-tRNAs + Root_ASN + Root_ATP + Root_PROTON → Root_AMP + Root_Charged-ASN-tRNAs + Root_PPI  (cytosol)
   Genes: Root_GN7V-44784 or Root_GN7V-46430 or Root_GN7V-50064 or Root_GN7V-50844 or Root_GN7V-53892 or Root_GN7V-56730 or Root_GN7V-60809

1093. Root_R_INORGPYROPHOSPHAT-RXN_c
   Root_PPI + Root_WATER → Root_PROTON + 2 Root_Pi  (cytosol)
   Genes: Root_GN7V-46444 or Root_GN7V-49466 or Root_GN7V-46090 or Root_GN7V-64113 or Root_GN7V-62885 or Root_GN7V-45335 or Root_GN7V-56475 or Root_GN7V-59272 or Root_GN7V-47792 or Root_GN7V-47565 or Root_GN7V-47076 or Root_GN7V-53102 or Root_GN7V-53619 or Root_GN7V-65081 or Root_GN7V-65632 or Root_GN7V-66359 or Root_GN7V-41666 or Root_GN7V-42119 or Root_GN7V-43763 or Root_GN7V-45923 or Root_GN7V-49114 or Root_GN7V-49735 or Root_GN7V-50412 or Root_GN7V-51924 or Root_GN7V-52041 or Root_GN7V-52653 or Root_GN7V-52861 or Root_GN7V-54500 or Root_GN7V-55259 or Root_GN7V-55782 or Root_GN7V-56148 or Root_GN7V-56190 or Root_GN7V-56434 or Root_GN7V-58080 or Root_GN7V-59401 or Root_GN7V-59535 or Root_GN7V-60217 or Root_GN7V-60448 or Root_GN7V-60665 or Root_GN7V-61407 or Root_GN7V-63272 or Root_GN7V-64459

1094. Root_R_ASPARTATE--TRNA-LIGASE-RXN_c
   Root_ASP-tRNAs + Root_ATP + Root_L-ASPARTATE + Root_PROTON → Root_AMP + Root_Charged-ASP-tRNAs + Root_PPI  (cytosol)
   Genes: Root_GN7V-41292 or Root_GN7V-41484 or Root_GN7V-45004 or Root_GN7V-53358

1095. Root_R_FADSYN-RXN_c
   Root_ATP + Root_FMN + Root_PROTON → Root_FAD + Root_PPI  (cytosol)
   Genes: Root_GN7V-49475 or Root_GN7V-59117 or Root_GN7V-61020 or Root_GN7V-62896

1096. Root_R_GLUTDECARBOX-RXN_c
   Root_GLT + Root_PROTON → Root_4-AMINO-BUTYRATE + Root_CARBON-DIOXIDE  (cytosol)
   Genes: Root_GN7V-47392 or Root_GN7V-49994 or Root_GN7V-51444 or Root_GN7V-55649 or Root_GN7V-57198 or Root_GN7V-57590 or Root_GN7V-59891 or Root_GN7V-60531 or Root_GN7V-62013 or Root_GN7V-63409

1097. Root_R_GLYCINE--TRNA-LIGASE-RXN_c
   Root_ATP + Root_GLY-tRNAs + Root_GLY + Root_PROTON → Root_AMP + Root_Charged-GLY-tRNAs + Root_PPI  (cytosol)
   Genes: Root_GN7V-50397 or Root_GN7V-50708 or Root_GN7V-51187 or Root_GN7V-58389 or Root_GN7V-62933

1098. Root_R_HISTIDINE--TRNA-LIGASE-RXN_c
   Root_ATP + Root_HIS-tRNAs + Root_HIS + Root_PROTON → Root_AMP + Root_Charged-HIS-tRNAs + Root_PPI  (cytosol)
   Genes: Root_GN7V-66765 or Root_GN7V-43783 or Root_GN7V-44759 or Root_GN7V-53710 or Root_GN7V-60252

1099. Root_R_ISOLEUCINE--TRNA-LIGASE-RXN_c
   Root_ATP + Root_ILE-tRNAs + Root_ILE + Root_PROTON → Root_AMP + Root_Charged-ILE-tRNAs + Root_PPI  (cytosol)
   Genes: Root_GN7V-48913 or Root_GN7V-49916 or Root_GN7V-58753

1100. Root_R_LEUCINE--TRNA-LIGASE-RXN_c
   Root_ATP + Root_LEU-tRNAs + Root_LEU + Root_PROTON → Root_AMP + Root_Charged-LEU-tRNAs + Root_PPI  (cytosol)
   Genes: Root_GN7V-41877 or Root_GN7V-42788 or Root_GN7V-50485 or Root_GN7V-62679

1101. Root_R_LYSINE--TRNA-LIGASE-RXN_c
   Root_ATP + Root_LYS-tRNAs + Root_LYS + Root_PROTON → Root_AMP + Root_Charged-LYS-tRNAs + Root_PPI  (cytosol)
   Genes: Root_GN7V-65711 or Root_GN7V-42798 or Root_GN7V-48695 or Root_GN7V-49581 or Root_GN7V-52649 or Root_GN7V-54343 or Root_GN7V-57604

1102. Root_R_METHIONINE--TRNA-LIGASE-RXN_c
   Root_ATP + Root_MET-tRNAs + Root_MET + Root_PROTON → Root_AMP + Root_Charged-MET-tRNAs + Root_PPI  (cytosol)
   Genes: Root_GN7V-44635 or Root_GN7V-55823 or Root_GN7V-43044 or Root_GN7V-55328 or Root_GN7V-57675 or Root_GN7V-61768 or Root_GN7V-63746

1103. Root_R_Mg_tx
   Root_Pumped-PROTON ⇌ Root_MG+2 + Root_PROTON  (cytosol)

1104. TRS_MG+2
   Root_MG+2 → Leave_MG+2  (cytosol)

1105. Root_R_ORNDECARBOX-RXN_c
   Root_L-ORNITHINE + Root_PROTON → Root_CARBON-DIOXIDE + Root_PUTRESCINE  (cytosol)
   Genes: Root_GN7V-54723 or Root_GN7V-64072

1106. Root_R_SPERMIDINESYN-RXN_c
   Root_PUTRESCINE + Root_S-ADENOSYLMETHIONINAMINE → Root_5-METHYLTHIOADENOSINE + Root_PROTON + Root_SPERMIDINE  (cytosol)
   Genes: Root_GN7V-65308 or Root_GN7V-65683 or Root_GN7V-41413 or Root_GN7V-42307 or Root_GN7V-42559 or Root_GN7V-44195 or Root_GN7V-48090 or Root_GN7V-48134 or Root_GN7V-49302 or Root_GN7V-51363 or Root_GN7V-52730 or Root_GN7V-53492 or Root_GN7V-56283 or Root_GN7V-57492 or Root_GN7V-58551 or Root_GN7V-62656

1107. Root_R_METHYLTHIOADENOSINE-NUCLEOSIDASE-RXN_c
   Root_5-METHYLTHIOADENOSINE + Root_WATER → Root_ADENINE + Root_CPD-560  (cytosol)
   Genes: Root_GN7V-64960 or Root_GN7V-67102 or Root_GN7V-67172 or Root_GN7V-67238 or Root_GN7V-53658 or Root_GN7V-59527 or Root_GN7V-60132 or Root_GN7V-60220

1108. Root_R_ADENPRIBOSYLTRAN-RXN_c
   Root_ADENINE + Root_PRPP → Root_AMP + Root_PPI  (cytosol)
   Genes: Root_GN7V-58410 or Root_GN7V-58369 or Root_GN7V-57701 or Root_GN7V-63208 or Root_GN7V-44091 or Root_GN7V-61966 or Root_GN7V-46845 or Root_GN7V-60599 or Root_GN7V-59032 or Root_GN7V-59403 or Root_GN7V-41294 or Root_GN7V-65785 or Root_GN7V-65867 or Root_GN7V-67018

1109. Root_R_5-METHYLTHIORIBOSE-KINASE-RXN_c
   Root_ATP + Root_CPD-560 → Root_ADP + Root_CPD-444 + Root_PROTON  (cytosol)
   Genes: Root_GN7V-45356 or Root_GN7V-53703 or Root_GN7V-55632

1110. Root_R_5.3.1.23-RXN_c
   Root_CPD-444 → Root_CPD-1063  (cytosol)
   Genes: Root_GN7V-53707 or Root_GN7V-54491

1111. Root_R_R145-RXN_c
   Root_CPD-1063 → Root_CPD-8999 + Root_WATER  (cytosol)
   Genes: Root_GN7V-63574 or Root_GN7V-47253 or Root_GN7V-59159 or Root_GN7V-65325 or Root_GN7V-67186

1112. Root_R_ACONITATEDEHYDR-RXN_c
   Root_CIT ⇌ Root_CIS-ACONITATE + Root_WATER  (cytosol)
   Genes: Root_GN7V-65505 or Root_GN7V-65581 or Root_GN7V-66543 or Root_GN7V-66916 or Root_GN7V-42623 or Root_GN7V-46281 or Root_GN7V-52038 or Root_GN7V-54208 or Root_GN7V-55513 or Root_GN7V-56050 or Root_GN7V-56776 or Root_GN7V-58050 or Root_GN7V-58920 or Root_GN7V-60027

1113. Root_R_ACONITATEHYDR-RXN_c
   Root_CIS-ACONITATE + Root_WATER → Root_THREO-DS-ISO-CITRATE  (cytosol)
   Genes: Root_GN7V-52038 or Root_GN7V-58050 or Root_GN7V-56776 or Root_GN7V-60027 or Root_GN7V-42623 or Root_GN7V-55513 or Root_GN7V-65505 or Root_GN7V-65581 or Root_GN7V-66543 or Root_GN7V-66916 or Root_GN7V-46281 or Root_GN7V-54208 or Root_GN7V-56050 or Root_GN7V-58920

1114. Root_R_RXN-9951_c
   Root_NADP + Root_THREO-DS-ISO-CITRATE → Root_NADPH + Root_OXALO-SUCCINATE + Root_PROTON  (cytosol)
   Genes: Root_GN7V-41191 or Root_GN7V-41964 or Root_GN7V-49349 or Root_GN7V-50896 or Root_GN7V-54368 or Root_GN7V-59138

1115. Root_R_PYRROLINECARBREDUCT-RXN-NADP_c
   Root_L-DELTA1-PYRROLINE_5-CARBOXYLATE + Root_NADPH + 2 Root_PROTON → Root_NADP + Root_PRO  (cytosol)
   Genes: Root_GN7V-47126 or Root_GN7V-56268

1116. Root_R_PROLINE--TRNA-LIGASE-RXN_c
   Root_ATP + Root_PRO-tRNAs + Root_PROTON + Root_PRO → Root_AMP + Root_Charged-PRO-tRNAs + Root_PPI  (cytosol)
   Genes: Root_GN7V-65681 or Root_GN7V-66667 or Root_GN7V-66917 or Root_GN7V-40866 or Root_GN7V-42689 or Root_GN7V-48222 or Root_GN7V-48878 or Root_GN7V-62121

1117. TRN_PRO
   Root_PRO → Nodule_MNXM114  (cytosol)

1118. Root_R_RIBOFLAVINSYNREDUC-RXN_c
   Root_CPD-602 + Root_NADPH + Root_PROTON → Root_CPD-1086 + Root_NADP  (cytosol)
   Genes: Root_GN7V-58097 or Root_GN7V-55881

1119. Root_R_RIBOPHOSPHAT-RXN_c
   Root_CPD-1086 + Root_WATER → Root_AMINO-RIBOSYLAMINO-1H-3H-PYR-DIONE + Root_Pi  (cytosol)

1120. Root_R_LUMAZINESYN-RXN_c
   Root_AMINO-RIBOSYLAMINO-1H-3H-PYR-DIONE + Root_DIHYDROXY-BUTANONE-P → Root_DIMETHYL-D-RIBITYL-LUMAZINE + Root_PROTON + Root_Pi + 2 Root_WATER  (cytosol)
   Genes: Root_GN7V-53471

1121. Root_R_RIBOFLAVIN-SYN-RXN_c
   2 Root_DIMETHYL-D-RIBITYL-LUMAZINE + Root_PROTON → Root_AMINO-RIBOSYLAMINO-1H-3H-PYR-DIONE + Root_RIBOFLAVIN  (cytosol)
   Genes: Root_GN7V-47520

1122. Root_R_RIBOFLAVINKIN-RXN_c
   Root_ATP + Root_RIBOFLAVIN → Root_ADP + Root_FMN + Root_PROTON  (cytosol)
   Genes: Root_GN7V-66200 or Root_GN7V-43474 or Root_GN7V-48160 or Root_GN7V-49717 or Root_GN7V-52331

1123. Root_R_P-PANTOCYSDECARB-RXN_c
   Root_PROTON + Root_R-4-PHOSPHOPANTOTHENOYL-L-CYSTEINE → Root_CARBON-DIOXIDE + Root_PANTETHEINE-P  (cytosol)
   Genes: Root_GN7V-49661 or Root_GN7V-49902 or Root_GN7V-51495 or Root_GN7V-52287 or Root_GN7V-53775 or Root_GN7V-54281 or Root_GN7V-57339 or Root_GN7V-58019 or Root_GN7V-63122

1124. Root_R_PANTEPADENYLYLTRAN-RXN_c
   Root_ATP + Root_PANTETHEINE-P + Root_PROTON → Root_DEPHOSPHO-COA + Root_PPI  (cytosol)
   Genes: Root_GN7V-40612 or Root_GN7V-48889

1125. Root_R_DEPHOSPHOCOAKIN-RXN_c
   Root_ATP + Root_DEPHOSPHO-COA → Root_ADP + Root_CO-A + Root_PROTON  (cytosol)
   Genes: Root_GN7V-64202 or Root_GN7V-46465 or Root_GN7V-59842

1126. Root_R_RXN-12359_c
   Root_ATP + Root_CO-A + Root_MALONATE → Root_AMP + Root_MALONYL-COA + Root_PPI  (cytosol)

1127. Root_R_RXN-4703_c
   Root_CPD-4563 + Root_MALONYL-COA → Root_CO-A + Root_CPD-4564  (cytosol)
   Genes: Root_GN7V-64511 or Root_GN7V-52132 or Root_GN7V-45443 or Root_GN7V-57374 or Root_GN7V-50962 or Root_GN7V-50766 or Root_GN7V-62573 or Root_GN7V-56563 or Root_GN7V-50484 or Root_GN7V-55367 or Root_GN7V-42965 or Root_GN7V-41986 or Root_GN7V-60524 or Root_GN7V-59261

1128. Root_R_RXN-2621_c
   Root_CAFFEOYLSHIKIMATE + Root_CO-A → Root_CAFFEOYL-COA + Root_SHIKIMATE  (cytosol)
   Genes: Root_GN7V-50252 or Root_GN7V-49506 or Root_GN7V-42143 or Root_GN7V-65689 or Root_GN7V-67106

1129. Root_R_RXN-9623_c
   Root_ATP + Root_CO-A + Root_PALMITATE → Root_AMP + Root_PALMITYL-COA + Root_PPI  (cytosol)
   Genes: Root_GN7V-51331 or Root_GN7V-48028 or Root_GN7V-52688 or Root_GN7V-58343 or Root_GN7V-57995 or Root_GN7V-45792 or Root_GN7V-61015 or Root_GN7V-61007 or Root_GN7V-63308 or Root_GN7V-45248 or Root_GN7V-40555 or Root_GN7V-62471 or Root_GN7V-57004 or Root_GN7V-61622 or Root_GN7V-43315 or Root_GN7V-61192 or Root_GN7V-48963 or Root_GN7V-54956 or Root_GN7V-60843 or Root_GN7V-47917 or Root_GN7V-46633 or Root_GN7V-44901 or Root_GN7V-61534 or Root_GN7V-64806

1130. Root_R_PALMITOYL-COA-HYDROLASE-RXN_c
   Root_PALMITYL-COA + Root_WATER → Root_CO-A + Root_PALMITATE + Root_PROTON  (cytosol)
   Genes: Root_GN7V-48260 or Root_GN7V-41313 or Root_GN7V-57436 or Root_GN7V-50073 or Root_GN7V-42376 or Root_GN7V-43006 or Root_GN7V-57552 or Root_GN7V-52860 or Root_GN7V-49212 or Root_GN7V-41437 or Root_GN7V-64961 or Root_GN7V-65754 or Root_GN7V-66073 or Root_GN7V-67245

1131. Root_R_RXN-9673_c
   Root_ATP + Root_CO-A + Root_LINOLEIC_ACID → Root_AMP + Root_CPD-18 + Root_PPI  (cytosol)
   Genes: Root_GN7V-51331 or Root_GN7V-48028 or Root_GN7V-52688 or Root_GN7V-58343 or Root_GN7V-57995 or Root_GN7V-45792 or Root_GN7V-61015 or Root_GN7V-61007 or Root_GN7V-63308 or Root_GN7V-45248 or Root_GN7V-40555 or Root_GN7V-62471 or Root_GN7V-57004 or Root_GN7V-61622 or Root_GN7V-43315 or Root_GN7V-61192 or Root_GN7V-48963 or Root_GN7V-54956 or Root_GN7V-54676 or Root_GN7V-60843 or Root_GN7V-47917 or Root_GN7V-52733 or Root_GN7V-46633 or Root_GN7V-44901 or Root_GN7V-61534 or Root_GN7V-40702 or Root_GN7V-64806

1132. Root_R_LINOLEOYL-RXN_c
   Root_CPD-18 + Root_WATER → Root_CO-A + Root_LINOLEIC_ACID + Root_PROTON  (cytosol)
   Genes: Root_GN7V-55786 or Root_GN7V-44109

1133. Root_R_PHENYLALANINE--TRNA-LIGASE-RXN_c
   Root_ATP + Root_PHE-tRNAs + Root_PHE + Root_PROTON → Root_AMP + Root_Charged-PHE-tRNAs + Root_PPI  (cytosol)
   Genes: Root_GN7V-44048 or Root_GN7V-49842 or Root_GN7V-52330 or Root_GN7V-53020 or Root_GN7V-53098 or Root_GN7V-53805 or Root_GN7V-60526 or Root_GN7V-61170 or Root_GN7V-63865

1134. Root_R_Pi_tx
   3 Root_Pumped-PROTON ⇌ 3 Root_PROTON + Root_Pi  (cytosol)

1135. Root_R_RIBOFLAVINSYNDEAM-RXN_c
   Root_DIAMINO-OH-PHOSPHORIBOSYLAMINO-PYR + Root_PROTON + Root_WATER → Root_AMMONIUM + Root_CPD-602  (cytosol)
   Genes: Root_GN7V-53103 or Root_GN7V-55057

1136. Root_R_RXN-10745-NADP_c
   Root_NADPH + Root_OXYGEN-MOLECULE + Root_PROTON → Root_HYDROGEN-PEROXIDE + Root_NADP  (cytosol)
   Genes: Root_GN7V-65412 or Root_GN7V-40491 or Root_GN7V-41966 or Root_GN7V-45885 or Root_GN7V-48192 or Root_GN7V-49317 or Root_GN7V-50188 or Root_GN7V-50569 or Root_GN7V-50851 or Root_GN7V-51779 or Root_GN7V-52398 or Root_GN7V-54261 or Root_GN7V-56857 or Root_GN7V-57414 or Root_GN7V-60306 or Root_GN7V-60887 or Root_GN7V-62266 or Root_GN7V-62557

1137. Root_R_RXN-1101_c
   Root_NADPH + Root_P-COUMAROYL-COA + Root_PROTON → Root_CO-A + Root_COUMARALDEHYDE + Root_NADP  (cytosol)

1138. Root_R_RXN-1102_c
   Root_COUMARALDEHYDE + Root_NADPH + Root_PROTON → Root_COUMARYL-ALCOHOL + Root_NADP  (cytosol)

1139. Root_R_RXN-1103_c
   Root_COUMARATE + Root_NADPH + Root_OXYGEN-MOLECULE + Root_PROTON → Root_CPD-676 + Root_NADP + Root_WATER  (cytosol)

1140. Root_R_RXN-1104_c
   Root_CPD-676 + Root_S-ADENOSYLMETHIONINE → Root_ADENOSYL-HOMO-CYS + Root_FERULIC-ACID + Root_PROTON  (cytosol)
   Genes: Root_GN7V-52298 or Root_GN7V-57677 or Root_GN7V-51392 or Root_GN7V-49472 or Root_GN7V-59056 or Root_GN7V-61268 or Root_GN7V-49149 or Root_GN7V-52711 or Root_GN7V-47516 or Root_GN7V-62489 or Root_GN7V-63765 or Root_GN7V-61761 or Root_GN7V-49716 or Root_GN7V-60969 or Root_GN7V-56670

1141. Root_R_RXN-1125_c
   Root_NADPH + Root_PROTON + Root_SINAPALDEHYDE → Root_NADP + Root_SINAPYL-ALCOHOL  (cytosol)

1142. Root_R_RXN-1142_c
   Root_CONIFERYL-ALDEHYDE + Root_NADPH + Root_OXYGEN-MOLECULE + Root_PROTON → Root_5-HYDROXY-CONIFERALDEHYDE + Root_NADP + Root_WATER  (cytosol)
   Genes: Root_GN7V-58822 or Root_GN7V-50977 or Root_GN7V-59826 or Root_GN7V-62059 or Root_GN7V-51657 or Root_GN7V-62403 or Root_GN7V-55351 or Root_GN7V-53872 or Root_GN7V-49962 or Root_GN7V-50513

1143. Root_R_RXN-1143_c
   Root_5-HYDROXY-CONIFERALDEHYDE + Root_S-ADENOSYLMETHIONINE → Root_ADENOSYL-HOMO-CYS + Root_PROTON + Root_SINAPALDEHYDE  (cytosol)

1144. Root_R_RXN-11654_c
   Root_CONIFERYL-ALDEHYDE + Root_NADPH + Root_PROTON → Root_CONIFERYL-ALCOHOL + Root_NADP  (cytosol)
   Genes: Root_GN7V-46431 or Root_GN7V-62970 or Root_GN7V-55687 or Root_GN7V-54735 or Root_GN7V-54384 or Root_GN7V-41932

1145. Root_R_RXN-15123_c
   Root_CPD-16013 + Root_PROTON + Root_WATER → Root_2-OXOBUTANOATE + Root_AMMONIUM  (cytosol)

1146. Root_R_RXN-15127_c
   Root_CPD-16015 + Root_PROTON + Root_WATER → Root_AMMONIUM + Root_PYRUVATE  (cytosol)
   Genes: Root_GN7V-64685 or Root_GN7V-65708 or Root_GN7V-65952 or Root_GN7V-66224

1147. Root_R_RXN-2581_c
   Root_CPD-412 + Root_NADPH + Root_OXYGEN-MOLECULE + Root_PROTON → Root_CAFFEOYLSHIKIMATE + Root_NADP + Root_WATER  (cytosol)

1148. Root_R_ADENOSINETRIPHOSPHATASE-RXN_c
   Root_ATP + Root_WATER → Root_ADP + Root_PROTON + Root_Pi  (cytosol)
   Genes: Root_GN7V-45860 or Root_GN7V-61299 or Root_GN7V-61016 or Root_GN7V-63180 or Root_GN7V-52429 or Root_GN7V-46257 or Root_GN7V-52329 or Root_GN7V-58342 or Root_GN7V-52261 or Root_GN7V-42350 or Root_GN7V-45486 or Root_GN7V-51358 or Root_GN7V-56381 or Root_GN7V-57134 or Root_GN7V-62373 or Root_GN7V-49600 or Root_GN7V-43097 or Root_GN7V-42922 or Root_GN7V-48795 or Root_GN7V-60264 or Root_GN7V-41991 or Root_GN7V-47803 or Root_GN7V-41442 or Root_GN7V-41549 or Root_GN7V-41083 or Root_GN7V-53186 or Root_GN7V-53711 or Root_GN7V-64616 or Root_GN7V-64672 or Root_GN7V-64808 or Root_GN7V-65162 or Root_GN7V-65203 or Root_GN7V-65364 or Root_GN7V-65432 or Root_GN7V-65498 or Root_GN7V-65579 or Root_GN7V-65852 or Root_GN7V-66317 or Root_GN7V-66394 or Root_GN7V-66500 or Root_GN7V-66549 or Root_GN7V-66731 or Root_GN7V-66785 or Root_GN7V-66837 or Root_GN7V-66942 or Root_GN7V-66952 or Root_GN7V-66965 or Root_GN7V-67129 or Root_GN7V-67203 or Root_GN7V-67288 or Root_GN7V-46515

1149. Root_R_RXN-3541_c
   4 Root_ASCORBATE + Root_OXYGEN-MOLECULE + 4 Root_PROTON → 4 Root_CPD-318 + 2 Root_WATER  (cytosol)
   Genes: Root_GN7V-57447 or Root_GN7V-64865 or Root_GN7V-65132 or Root_GN7V-65763 or Root_GN7V-67081 or Root_GN7V-41165 or Root_GN7V-43327 or Root_GN7V-44413 or Root_GN7V-44943 or Root_GN7V-46078 or Root_GN7V-46284 or Root_GN7V-46719 or Root_GN7V-46888 or Root_GN7V-47961 or Root_GN7V-48323 or Root_GN7V-50015 or Root_GN7V-50126 or Root_GN7V-50339 or Root_GN7V-50827 or Root_GN7V-51494 or Root_GN7V-54886 or Root_GN7V-56941 or Root_GN7V-57451 or Root_GN7V-58255 or Root_GN7V-58366 or Root_GN7V-58802 or Root_GN7V-59112 or Root_GN7V-59662 or Root_GN7V-60330 or Root_GN7V-61726 or Root_GN7V-62304

1150. Root_R_ALLANTOINASE-RXN_c
   Root_S-ALLANTOIN + Root_WATER → Root_ALLANTOATE + Root_PROTON  (cytosol)
   Genes: Root_GN7V-40679 or Root_GN7V-50323 or Root_GN7V-51072 or Root_GN7V-52599

1151. Root_R_RXN-5481_c
   Root_CPD-663 + Root_NADPH + Root_PROTON → Root_NADP + Root_UDP-L-RHAMNOSE  (cytosol)
   Genes: Root_GN7V-50085 or Root_GN7V-49040 or Root_GN7V-63844

1152. Root_R_RXN-8642_c
   Root_OXALO-SUCCINATE + Root_PROTON → Root_2-KETOGLUTARATE + Root_CARBON-DIOXIDE  (cytosol)
   Genes: Root_GN7V-41191 or Root_GN7V-41964 or Root_GN7V-49349 or Root_GN7V-50896 or Root_GN7V-54368 or Root_GN7V-59138

1153. Root_R_RXN0-1483_c
   4 Root_IRON(II) + Root_OXYGEN-MOLECULE + 4 Root_PROTON → 4 Root_IRON(III) + 2 Root_WATER  (cytosol)
   Genes: Root_GN7V-41591 or Root_GN7V-43350 or Root_GN7V-43379 or Root_GN7V-45771 or Root_GN7V-49568 or Root_GN7V-51568 or Root_GN7V-53833 or Root_GN7V-54857 or Root_GN7V-55031 or Root_GN7V-55789 or Root_GN7V-56301 or Root_GN7V-59599 or Root_GN7V-63976 or Root_GN7V-64348

1154. Root_R_APYRASE-RXN_c
   Root_ATP + 2 Root_WATER → Root_AMP + 2 Root_PROTON + 2 Root_Pi  (cytosol)
   Genes: Root_GN7V-45860 or Root_GN7V-61299 or Root_GN7V-61016 or Root_GN7V-63180 or Root_GN7V-52817 or Root_GN7V-43746 or Root_GN7V-52917

1155. Root_R_RXN0-5330-(NADP)_c
   Root_NADPH + Root_PROTON + Root_Ubiquinones → Root_NADP + Root_Ubiquinols  (cytosol)
   Genes: Root_GN7V-58428 or Root_GN7V-45650 or Root_GN7V-63423 or Root_GN7V-44520 or Root_GN7V-62194 or Root_GN7V-62049 or Root_GN7V-43963 or Root_GN7V-43845 or Root_GN7V-55833 or Root_GN7V-61933 or Root_GN7V-42805 or Root_GN7V-41653 or Root_GN7V-47605 or Root_GN7V-53288 or Root_GN7V-64914 or Root_GN7V-64985 or Root_GN7V-65231 or Root_GN7V-65255 or Root_GN7V-65277 or Root_GN7V-65322 or Root_GN7V-65435 or Root_GN7V-65471 or Root_GN7V-66053 or Root_GN7V-66880

1156. Root_R_SAMDECARB-RXN_c
   Root_PROTON + Root_S-ADENOSYLMETHIONINE → Root_CARBON-DIOXIDE + Root_S-ADENOSYLMETHIONINAMINE  (cytosol)
   Genes: Root_GN7V-40680 or Root_GN7V-43102 or Root_GN7V-54396 or Root_GN7V-55877 or Root_GN7V-56029 or Root_GN7V-57214 or Root_GN7V-57909 or Root_GN7V-61051 or Root_GN7V-63098

1157. Root_R_SERINE--TRNA-LIGASE-RXN_c
   Root_ATP + Root_PROTON + Root_SER-tRNAs + Root_SER → Root_AMP + Root_Charged-SER-tRNAs + Root_PPI  (cytosol)
   Genes: Root_GN7V-56926 or Root_GN7V-44638 or Root_GN7V-43547 or Root_GN7V-42738

1158. Root_R_SO4_tx
   3 Root_Pumped-PROTON ⇌ 3 Root_PROTON + Root_SULFATE  (cytosol)

1159. Root_R_SULFATE-ADENYLYLTRANS-RXN_c
   Root_ATP + Root_PROTON + Root_SULFATE → Root_APS + Root_PPI  (cytosol)
   Genes: Root_GN7V-45513 or Root_GN7V-49196 or Root_GN7V-48687 or Root_GN7V-45934

1160. Root_R_THIOREDOXIN-REDUCT-NADPH-RXN_c
   Root_NADPH + Root_Ox-Thioredoxin + Root_PROTON → Root_NADP + Root_Red-Thioredoxin  (cytosol)
   Genes: Root_GN7V-64635 or Root_GN7V-64636 or Root_GN7V-64666 or Root_GN7V-64676 or Root_GN7V-64686 or Root_GN7V-64719 or Root_GN7V-64796 or Root_GN7V-64841 or Root_GN7V-64945 or Root_GN7V-64950 or Root_GN7V-64988 or Root_GN7V-65030 or Root_GN7V-65094 or Root_GN7V-65101 or Root_GN7V-65148 or Root_GN7V-65172 or Root_GN7V-65214 or Root_GN7V-65273 or Root_GN7V-65547 or Root_GN7V-65633 or Root_GN7V-65636 or Root_GN7V-65643 or Root_GN7V-65802 or Root_GN7V-65932 or Root_GN7V-66185 or Root_GN7V-66237 or Root_GN7V-66247 or Root_GN7V-66304 or Root_GN7V-66342 or Root_GN7V-66343 or Root_GN7V-66425 or Root_GN7V-66467 or Root_GN7V-66568 or Root_GN7V-66581 or Root_GN7V-66756 or Root_GN7V-66969 or Root_GN7V-66972 or Root_GN7V-66975 or Root_GN7V-66977 or Root_GN7V-66980 or Root_GN7V-67137 or Root_GN7V-67183 or Root_GN7V-67243 or Root_GN7V-67259 or Root_GN7V-67285 or Root_GN7V-49442 or Root_GN7V-55616 or Root_GN7V-58351 or Root_GN7V-63644 or Root_GN7V-64289

1161. Root_R_CDPREDUCT-RXN_c
   Root_CDP + Root_Red-Thioredoxin → Root_DCDP + Root_Ox-Thioredoxin + Root_WATER  (cytosol)

1162. Root_R_DIHYDRONEOPTERIN-MONO-P-DEPHOS-RXN_c
   Root_DIHYDRONEOPTERIN-P + Root_WATER → Root_DIHYDRO-NEO-PTERIN + Root_Pi  (cytosol)

1163. Root_R_H2NEOPTERINALDOL-RXN_c
   Root_DIHYDRO-NEO-PTERIN → Root_AMINO-OH-HYDROXYMETHYL-DIHYDROPTERIDINE + Root_GLYCOLALDEHYDE  (cytosol)
   Genes: Root_GN7V-57113 or Root_GN7V-54689 or Root_GN7V-54421 or Root_GN7V-53607

1164. Root_R_GLYCOLALD-DEHYDROG-RXN_c
   Root_GLYCOLALDEHYDE + Root_NAD + Root_WATER → Root_GLYCOLLATE + Root_NADH + 2 Root_PROTON  (cytosol)

1165. Root_R_THREONINE--TRNA-LIGASE-RXN_c
   Root_ATP + Root_PROTON + Root_THR-tRNAs + Root_THR → Root_AMP + Root_Charged-THR-tRNAs + Root_PPI  (cytosol)
   Genes: Root_GN7V-64580 or Root_GN7V-45962 or Root_GN7V-54521 or Root_GN7V-55657 or Root_GN7V-63665

1166. Root_R_TRANS-CINNAMATE-4-MONOOXYGENASE-RXN_c
   Root_CPD-674 + Root_NADPH + Root_OXYGEN-MOLECULE + Root_PROTON → Root_COUMARATE + Root_NADP + Root_WATER  (cytosol)
   Genes: Root_GN7V-61551 or Root_GN7V-46708 or Root_GN7V-58916 or Root_GN7V-59177

1167. Root_R_DUTP-PYROP-RXN_c
   Root_DUTP + Root_WATER → Root_DUMP + Root_PPI + Root_PROTON  (cytosol)
   Genes: Root_GN7V-45724 or Root_GN7V-64092

1168. Root_R_TRYPTOPHAN--TRNA-LIGASE-RXN_c
   Root_ATP + Root_PROTON + Root_TRP-tRNAs + Root_TRP → Root_AMP + Root_Charged-TRP-tRNAs + Root_PPI  (cytosol)
   Genes: Root_GN7V-42404 or Root_GN7V-49182 or Root_GN7V-56499 or Root_GN7V-58448

1169. Root_R_UDP-GLUCURONATE-DECARBOXYLASE-RXN_c
   Root_PROTON + Root_UDP-GLUCURONATE → Root_CARBON-DIOXIDE + Root_UDP-D-XYLOSE  (cytosol)
   Genes: Root_GN7V-40664 or Root_GN7V-44636 or Root_GN7V-45271 or Root_GN7V-45376 or Root_GN7V-46065 or Root_GN7V-46578 or Root_GN7V-48249 or Root_GN7V-49980 or Root_GN7V-50932 or Root_GN7V-51211 or Root_GN7V-51216 or Root_GN7V-51441 or Root_GN7V-54157 or Root_GN7V-56714 or Root_GN7V-57525 or Root_GN7V-57905 or Root_GN7V-60780 or Root_GN7V-61490 or Root_GN7V-62779 or Root_GN7V-63285 or Root_GN7V-63500 or Root_GN7V-64043

1170. Root_R_UDP-ARABINOSE-4-EPIMERASE-RXN_c
   Root_CPD-12513 ⇌ Root_UDP-D-XYLOSE  (cytosol)
   Genes: Root_GN7V-51861 or Root_GN7V-44486 or Root_GN7V-48770 or Root_GN7V-63619 or Root_GN7V-53848 or Root_GN7V-48594 or Root_GN7V-64964

1171. Root_R_UREASE-RXN_c
   2 Root_PROTON + Root_UREA + Root_WATER → 2 Root_AMMONIUM + Root_CARBON-DIOXIDE  (cytosol)
   Genes: Root_GN7V-47082 or Root_GN7V-56355 or Root_GN7V-60414

1172. Root_R_VALINE--TRNA-LIGASE-RXN_c
   Root_ATP + Root_PROTON + Root_VAL-tRNAs + Root_VAL → Root_AMP + Root_Charged-VAL-tRNAs + Root_PPI  (cytosol)
   Genes: Root_GN7V-65895 or Root_GN7V-52063 or Root_GN7V-53764 or Root_GN7V-54596 or Root_GN7V-59146 or Root_GN7V-61830

1173. TRN_PROTON
   Root_PROTON → Nodule_MNXM1  (cytosol)

1174. Root_R_FESGSHTHIO-RXN_c
   Root_CPD-11281 + Root_OXYGEN-MOLECULE + Root_WATER → Root_GLUTATHIONE + 2 Root_PROTON + Root_SO3  (cytosol)
   Genes: Root_GN7V-55258 or Root_GN7V-50524

1175. Root_R_GLUCOSE-6-PHOSPHATASE-RXN_c
   Root_GLC-6-P + Root_WATER → Root_GLC + Root_Pi  (cytosol)
   Genes: Root_GN7V-42958

1176. Root_R_GLUCOKIN-RXN_c
   Root_ATP + Root_GLC → Root_ADP + Root_GLC-6-P + Root_PROTON  (cytosol)
   Genes: Root_GN7V-64116 or Root_GN7V-49301

1177. Root_R_GLUCOSE-6-PHOSPHATE-1-EPIMERASE-RXN_c
   Root_ALPHA-GLC-6-P ⇌ Root_GLC-6-P  (cytosol)
   Genes: Root_GN7V-64688 or Root_GN7V-64791 or Root_GN7V-65614 or Root_GN7V-42137 or Root_GN7V-42636 or Root_GN7V-43451 or Root_GN7V-43818 or Root_GN7V-48477 or Root_GN7V-51142 or Root_GN7V-53247 or Root_GN7V-54964 or Root_GN7V-55315 or Root_GN7V-56609 or Root_GN7V-57634 or Root_GN7V-62995

1178. Root_R_PGLUCISOM-RXN_c
   Root_GLC-6-P ⇌ Root_FRUCTOSE-6P  (cytosol)
   Genes: Root_GN7V-56508 or Root_GN7V-49500 or Root_GN7V-43227 or Root_GN7V-59974 or Root_GN7V-47550

1179. Root_R_6PFRUCTPHOS-RXN_c
   Root_ATP + Root_FRUCTOSE-6P → Root_ADP + Root_FRUCTOSE-16-DIPHOSPHATE + Root_PROTON  (cytosol)
   Genes: Root_GN7V-65207 or Root_GN7V-65792 or Root_GN7V-66059 or Root_GN7V-66538 or Root_GN7V-66593 or Root_GN7V-66703 or Root_GN7V-42242 or Root_GN7V-44356 or Root_GN7V-45920 or Root_GN7V-46025 or Root_GN7V-46497 or Root_GN7V-46717 or Root_GN7V-47824 or Root_GN7V-48632 or Root_GN7V-50393 or Root_GN7V-52061 or Root_GN7V-52451 or Root_GN7V-52576 or Root_GN7V-52637 or Root_GN7V-55844 or Root_GN7V-56956 or Root_GN7V-58595 or Root_GN7V-62507

1180. Root_R_MANNPISOM-RXN_c
   Root_MANNOSE-6P ⇌ Root_FRUCTOSE-6P  (cytosol)
   Genes: Root_GN7V-44271 or Root_GN7V-50314 or Root_GN7V-50721 or Root_GN7V-62188

1181. Root_R_PHOSPHOGLUCMUT-RXN_c
   Root_GLC-1-P ⇌ Root_GLC-6-P  (cytosol)
   Genes: Root_GN7V-50206 or Root_GN7V-55679

1182. Root_R_RXN4FS-8_c
   Root_CPD-7078 + Root_Pi → Root_CPD4FS-5 + Root_GDP + Root_PROTON  (cytosol)

1183. Root_R_RXN4FS-9_c
   Root_CPD4FS-5 + Root_WATER → Root_L-gulopyranose + Root_Pi  (cytosol)

1184. Root_R_RXN4FS-10_c
   Root_L-gulopyranose + Root_NAD → Root_L-GULONO-1-4-LACTONE + Root_NADH + Root_PROTON  (cytosol)

1185. Root_R_L-GULONOLACTONE-OXIDASE-RXN_c
   Root_L-GULONO-1-4-LACTONE + Root_OXYGEN-MOLECULE → Root_CPD-329 + Root_HYDROGEN-PEROXIDE  (cytosol)
   Genes: Root_GN7V-64704 or Root_GN7V-64722 or Root_GN7V-64773 or Root_GN7V-66143 or Root_GN7V-66189 or Root_GN7V-66587 or Root_GN7V-66691 or Root_GN7V-55559

1186. Root_R_RXN-8784_c
   Root_CPD-329 → Root_ASCORBATE + Root_PROTON  (cytosol)

1187. Root_R_RXN-13689_c
   Root_L-GULONO-1-4-LACTONE + Root_OXYGEN-MOLECULE → Root_ASCORBATE + Root_HYDROGEN-PEROXIDE + Root_PROTON  (cytosol)
   Genes: Root_GN7V-64704 or Root_GN7V-64722 or Root_GN7V-64773 or Root_GN7V-66143 or Root_GN7V-66189 or Root_GN7V-66587 or Root_GN7V-66691 or Root_GN7V-55559

1188. Root_R_RXNQT-4141_c
   Root_GDP-L-GALACTOSE + Root_Pi → Root_CPDQT-4 + Root_GDP + Root_PROTON  (cytosol)
   Genes: Root_GN7V-42813 or Root_GN7V-53190 or Root_GN7V-53871 or Root_GN7V-60188

1189. TRN_Pi
   Root_Pi → Nodule_MNXM9  (cytosol)

1190. Root_R_GTP-CYCLOHYDRO-I-RXN_c
   Root_GTP + Root_WATER → Root_DIHYDRONEOPTERIN-P3 + Root_FORMATE + Root_PROTON  (cytosol)
   Genes: Root_GN7V-46415 or Root_GN7V-48468 or Root_GN7V-49072 or Root_GN7V-50697 or Root_GN7V-55026

1191. Root_R_H2NEOPTERINP3PYROPHOSPHOHYDRO-RXN_c
   Root_DIHYDRONEOPTERIN-P3 + Root_WATER → Root_DIHYDRONEOPTERIN-P + Root_PPI + Root_PROTON  (cytosol)
   Genes: Root_GN7V-44698 or Root_GN7V-49923 or Root_GN7V-42032 or Root_GN7V-51401 or Root_GN7V-66322 or Root_GN7V-66737

1192. Root_R_GTP-CYCLOHYDRO-II-RXN_c
   Root_GTP + 3 Root_WATER → Root_DIAMINO-OH-PHOSPHORIBOSYLAMINO-PYR + Root_FORMATE + Root_PPI + 2 Root_PROTON  (cytosol)
   Genes: Root_GN7V-44103 or Root_GN7V-44009 or Root_GN7V-46614 or Root_GN7V-48339 or Root_GN7V-48704 or Root_GN7V-59525 or Root_GN7V-63317 or Root_GN7V-64257

1193. Root_R_H+_ATPase_c
   Root_ATP + Root_WATER → Root_ADP + Root_Pi + Root_Pumped-PROTON  (cytosol)

1194. Root_R_IMP-DEHYDROG-RXN_c
   Root_IMP + Root_NAD + Root_WATER → Root_NADH + Root_PROTON + Root_XANTHOSINE-5-PHOSPHATE  (cytosol)
   Genes: Root_GN7V-49813 or Root_GN7V-59130

1195. Root_R_METHIONINE-GAMMA-LYASE-RXN_c
   Root_MET + Root_WATER → Root_2-OXOBUTANOATE + Root_AMMONIUM + Root_CPD-7671  (cytosol)
   Genes: Root_GN7V-46373 or Root_GN7V-57871 or Root_GN7V-42135 or Root_GN7V-64903 or Root_GN7V-66305

1196. Root_R_MYO-INOSITOL-1OR-4-MONOPHOSPHATASE-RXN_c
   Root_1-L-MYO-INOSITOL-1-P + Root_WATER → Root_MYO-INOSITOL + Root_Pi  (cytosol)
   Genes: Root_GN7V-62723 or Root_GN7V-47104 or Root_GN7V-55181 or Root_GN7V-60803 or Root_GN7V-41122 or Root_GN7V-57272

1197. Root_R_2.4.1.123-RXN_c
   Root_CPD-14553 + Root_MYO-INOSITOL → Root_CPD-458 + Root_PROTON + Root_UDP  (cytosol)
   Genes: Root_GN7V-41491 or Root_GN7V-54639 or Root_GN7V-56099 or Root_GN7V-57058 or Root_GN7V-58483 or Root_GN7V-62267 or Root_G-9692

1198. Root_R_2.4.1.67-RXN_c
   Root_CPD-1099 + Root_CPD-458 → Root_CPD-170 + Root_MYO-INOSITOL  (cytosol)
   Genes: Root_GN7V-51278

1199. Root_R_2.4.1.82-RXN_c
   Root_CPD-458 + Root_SUCROSE → Root_CPD-1099 + Root_MYO-INOSITOL  (cytosol)
   Genes: Root_GN7V-44713 or Root_GN7V-56735 or Root_GN7V-58657 or Root_GN7V-54089 or Root_GN7V-56545 or Root_GN7V-55550 or Root_GN7V-48268 or Root_GN7V-53410 or Root_GN7V-48532 or Root_GN7V-53469 or Root_GN7V-52423 or Root_GN7V-60720 or Root_GN7V-58740

1200. Root_R_RXN-11502_c
   Root_CPD-1099 + Root_WATER → Root_ALPHA-D-GALACTOSE + Root_SUCROSE  (cytosol)
   Genes: Root_GN7V-56545 or Root_GN7V-55550 or Root_GN7V-53410 or Root_GN7V-48532 or Root_GN7V-53469

1201. Root_R_GALACTOKIN-RXN_c
   Root_ALPHA-D-GALACTOSE + Root_ATP → Root_ADP + Root_GALACTOSE-1P + Root_PROTON  (cytosol)
   Genes: Root_GN7V-56430 or Root_GN7V-58281 or Root_GN7V-58897

1202. Root_R_GALACTURIDYLYLTRANS-RXN_c
   Root_CPD-12575 + Root_GALACTOSE-1P → Root_CPD-14553 + Root_GLC-1-P  (cytosol)

1203. Root_R_UDPGLUCEPIM-RXN_c
   Root_CPD-12575 ⇌ Root_CPD-14553  (cytosol)
   Genes: Root_GN7V-56430 or Root_GN7V-58897 or Root_GN7V-45419 or Root_GN7V-45421 or Root_GN7V-48594 or Root_GN7V-49454 or Root_GN7V-50619 or Root_GN7V-53848 or Root_GN7V-55110 or Root_GN7V-55652 or Root_GN7V-55682 or Root_GN7V-56988

1204. Root_R_RXN4FS-13_c
   Root_GDP-L-GALACTOSE + Root_GLC-1-P → Root_CPDQT-4 + Root_GDP-D-GLUCOSE  (cytosol)
   Genes: Root_GN7V-42813 or Root_GN7V-60188 or Root_GN7V-53871 or Root_GN7V-53190